8-amino-7-oxononanoate biosynthesis I in an organism or community that the file does not name
Subsystem of SRR22360817_bin.27 (ParkinsonLab/Chicken_microbiome), a genome-scale metabolic model of an organism or community that the file does not name. It holds 32 reactions and 3 genes.

reaction | equation | compartment | EC | gene rule | PMID
Butyryl-[acyl-carrier protein]:malonyl-CoA C-acyltransferase(decarboxylating, oxoacyl- and enoyl-reducing) | H+ + NADH + But-2-enoyl-[acyl-carrier protein] → NAD + Butyryl-ACP | cytosol | 1.3.1.9 | k141_149433_1_834 | -
butyryl-[acyl-carrier protein]:malonyl-[acyl-carrier-protein] C-acyltransferase (decarboxylating) | H+ + Butyryl-ACP + Malonyl-acyl-carrierprotein- → CO2 + ACP + 3-Oxohexanoyl-[acp] | cytosol | 2.3.1.179, 2.3.1.41 | k141_125971_6089_7042 or k141_132989_3199_1970 | -
Tetradecanoyl-[acyl-carrier protein]:malonyl-CoA C-acyltransferase(decarboxylating, oxoacyl- and enoyl-reducing) | H+ + NADH + (2E)-Tetradecenoyl-[acp] → NAD + Myristoyl-ACP | cytosol | 1.3.1.9 | k141_149433_1_834 | -
Tetradecanoyl-[acyl-carrier protein]:malonyl-[acyl-carrier-protein] C-acyltransferase (decarboxylating) | H+ + Myristoyl-ACP + Malonyl-acyl-carrierprotein- → CO2 + ACP + 3-oxohexadecanoyl-acp | cytosol | 2.3.1.179, 2.3.1.41 | k141_125971_6089_7042 or k141_132989_3199_1970 | -
Dodecanoyl-[acyl-carrier protein]:malonyl-CoA C-acyltransferase(decarboxylating, oxoacyl- and enoyl-reducing) | H+ + NADH + (2E)-Dodecenoyl-[acp] → NAD + Dodecanoyl-ACP | cytosol | 1.3.1.9 | k141_149433_1_834 | -
dodecanoyl-[acyl-carrier-protein]:malonyl-[acyl-carrier-protein] C-acyltransferase (decarboxylating) | H+ + Dodecanoyl-ACP + Malonyl-acyl-carrierprotein- → CO2 + ACP + 3-oxotetradecanoyl-acp | cytosol | 2.3.1.179, 2.3.1.41 | k141_125971_6089_7042 or k141_132989_3199_1970 | -
Octanoyl-[acyl-carrier protein]:malonyl-CoA C-acyltransferase(decarboxylating, oxoacyl- and enoyl-reducing) | H+ + NADH + (2E)-Octenoyl-[acp] → NAD + Octanoyl-ACP | cytosol | 1.3.1.9 | k141_149433_1_834 | -
Octanoyl-[acyl-carrier protein]:malonyl-[acyl-carrier-protein] C-acyltransferase (decarboxylating) | H+ + Octanoyl-ACP + Malonyl-acyl-carrierprotein- → CO2 + 3-oxodecanoyl-acp + ACP | cytosol | 2.3.1.179, 2.3.1.41 | k141_125971_6089_7042 or k141_132989_3199_1970 | -
Hexanoyl-[acyl-carrier protein]:malonyl-CoA C-acyltransferase(decarboxylating, oxoacyl- and enoyl-reducing) | H+ + NADH + (2E)-Hexenoyl-[acp] → NAD + Hexanoyl-ACP | cytosol | 1.3.1.9 | k141_149433_1_834 | -
hexanoyl-[acyl-carrier protein]:malonyl-[acyl-carrier-protein] C-acyltransferase (decarboxylating) | H+ + Hexanoyl-ACP + Malonyl-acyl-carrierprotein- → CO2 + ACP + 3-oxooctanoyl-acp | cytosol | 2.3.1.179, 2.3.1.41 | k141_125971_6089_7042 or k141_132989_3199_1970 | -
Decanoyl-[acyl-carrier protein]:malonyl-CoA C-acyltransferase(decarboxylating, oxoacyl- and enoyl-reducing) | H+ + NADH + (2E)-Decenoyl-[acp] → NAD + Decanoyl-ACP | cytosol | 1.3.1.9 | k141_149433_1_834 | -
Decanoyl-[acyl-carrier protein]:malonyl-[acyl-carrier-protein] C-acyltransferase (decarboxylating) | H+ + Decanoyl-ACP + Malonyl-acyl-carrierprotein- → CO2 + ACP + 3-oxododecanoyl-acp | cytosol | 2.3.1.179, 2.3.1.41 | k141_125971_6089_7042 or k141_132989_3199_1970 | -
Hexadecanoyl-[acyl-carrier protein]:malonyl-CoA C-acyltransferase(decarboxylating, oxoacyl- and enoyl-reducing) | H+ + NADH + (2E)-Hexadecenoyl-[acp] → NAD + hexadecanoyl-acp | cytosol | 1.3.1.9 | k141_149433_1_834 | -
acyl-[acyl-carrier-protein]:NAD+ oxidoreductase | H+ + NADH + trans-2,3-Dehydroacyl-[acyl-carrier protein] → NAD + Acyl-[acyl-carrier protein] | cytosol | 1.3.1.9 | k141_149433_1_834 | -
rxn07579 | H+ + NADH + (2E)-Octadecenoyl-[acp] → NAD + Stearoyl-[acyl-carrier protein] | cytosol | 1.3.1.9 | k141_149433_1_834 | -
3-oxoacyl-[acyl-carrier-protein] synthase (n-C12:1) | H+ + Malonyl-acyl-carrierprotein- + cis-dec-3-enoyl-[acyl-carrier protein] → CO2 + ACP + 3-oxo-cis-dodec-5-enoyl-[acyl-carrier protein] | cytosol | 2.3.1.179, 2.3.1.41 | k141_132989_3199_1970 | -
enoyl-[acyl-carrier-protein] reductase (NADH) (n-C12:1) | H+ + NADH + trans-3-cis-5-dodecenoyl-[acyl-carrier protein] ⇌ NAD + cis-dodec-5-enoyl-[acyl-carrier protein] | cytosol | 1.3.1.9 | k141_149433_1_834 | -
3-oxoacyl-[acyl-carrier-protein] synthase (n-C14:1) | H+ + Malonyl-acyl-carrierprotein- + cis-dodec-5-enoyl-[acyl-carrier protein] → CO2 + ACP + 3-oxo-cis-myristol-7-eoyl-[acyl-carrier protein] | cytosol | 2.3.1.179, 2.3.1.41 | k141_132989_3199_1970 | -
enoyl-[acyl-carrier-protein] reductase (NADH) (n-C14:1) | H+ + NADH + trans-3-cis-7-myristoleoyl-[acyl-carrier protein] ⇌ NAD + Tetradecenoyl-ACP | cytosol | 1.3.1.9 | k141_149433_1_834 | -
3-oxoacyl-[acyl-carrier-protein] synthase (n-C16:1) | H+ + Malonyl-acyl-carrierprotein- + Tetradecenoyl-ACP → CO2 + ACP + 3-oxo-cis-palm-9-eoyl-[acyl-carrier protein] | cytosol | 2.3.1.179, 2.3.1.41 | k141_132989_3199_1970 | -
trans hexadecenoyl-[acp] reductase | H+ + NADH + (2E)-Hexadecenoyl-[acp] → NAD + Palmitoyl-ACP | cytosol | 1.3.1.9 | k141_149433_1_834 | -
3-oxoacyl-[acyl-carrier-protein] synthase (n-C18:0) | H+ + Malonyl-acyl-carrierprotein- + Palmitoyl-ACP → CO2 + ACP + 3-Oxooctadecanoyl-[acyl-carrier protein] | cytosol | 2.3.1.179, 2.3.1.41 | k141_132989_3199_1970 | -
enoyl-[acyl-carrier-protein] reductase (NADH) (n-C16:1) | H+ + NADH + trans-3-cis-9-palmitoleoyl-[acyl-carrier protein] ⇌ NAD + Hexadecenoyl-ACP | cytosol | 1.3.1.9 | k141_149433_1_834 | -
3-oxoacyl-[acyl-carrier-protein] synthase (n-C18:1) | H+ + Malonyl-acyl-carrierprotein- + Hexadecenoyl-ACP → CO2 + ACP + 3-oxo-cis-vacc-11-enoyl-[acyl-carrier protein] | cytosol | 2.3.1.179, 2.3.1.41 | k141_132989_3199_1970 | -
enoyl-[acyl-carrier-protein] reductase (NADH) (n-C18:1) | H+ + NADH + trans-3-cis-11-vacceoyl-[acyl-carrier protein] ⇌ NAD + Octadecenoyl-ACP | cytosol | 1.3.1.9 | k141_149433_1_834 | -
b-ketoacyl synthetase (Iso-C14:0) | 12 H+ + 8 NADPH + 4 Malonyl-acyl-carrierprotein- + Iso-C6:0 ACP → 4 H2O + 4 CO2 + 8 NADP + 4 ACP + Iso-C14:0 ACP | cytosol | 2.3.1.179, 2.3.1.41 | k141_132989_3199_1970 | -
b-ketoacyl synthetase (Iso-C15:0) | 12 H+ + 8 NADPH + 4 Malonyl-acyl-carrierprotein- + Iso-C7:0 ACP → 4 H2O + 4 CO2 + 8 NADP + 4 ACP + iso-C15:0 ACP | cytosol | 2.3.1.179, 2.3.1.41 | k141_132989_3199_1970 | -
b-ketoacyl synthetase (C15:0) | 15 H+ + 10 NADPH + 5 Malonyl-acyl-carrierprotein- + Fatty Acid (n-C5:0 ACP) → 5 H2O + 5 CO2 + 10 NADP + 5 ACP + pentadecanoyl-ACP (n-C15:0ACP) | cytosol | 2.3.1.179, 2.3.1.41 | k141_132989_3199_1970 | -
b-ketoacyl synthetase (Iso-C16:0) | 15 H+ + 10 NADPH + 5 Malonyl-acyl-carrierprotein- + Iso-C6:0 ACP → 5 H2O + 5 CO2 + 10 NADP + 5 ACP + Iso-C16:0 ACP | cytosol | 2.3.1.179, 2.3.1.41 | k141_132989_3199_1970 | -
b-ketoacyl synthetase (C17:0) | 18 H+ + 12 NADPH + 6 Malonyl-acyl-carrierprotein- + Fatty Acid (n-C5:0 ACP) → 6 H2O + 6 CO2 + 12 NADP + 6 ACP + heptadecanoyl-ACP (n-C17:0ACP) | cytosol | 2.3.1.179, 2.3.1.41 | k141_132989_3199_1970 | -
MALONYL-ACPDECARBOX-RXN | H+ + Malonyl-acyl-carrierprotein- → CO2 + Acetyl-ACP | cytosol | 2.3.1.179, 2.3.1.41 | k141_132989_3199_1970 | -
Acyl-[acyl-carrier-protein]:malonyl-[acyl-carrier-protein] C-acyltransferase (decarboxylating) | H+ + Malonyl-acyl-carrierprotein- + Acetyl-ACP → CO2 + ACP + Acetoacetyl-ACP | cytosol | 2.3.1.179, 2.3.1.41 | k141_125971_6089_7042 or k141_132989_3199_1970 | -